One subsystem of Model Exported from COBRA Toolbox (aitorres2/Analysis-of-Metabolic-Interactions-in-a-Synthetic-Consortium-Including-Butyrogenic-Gut-Microbes), a genome-scale metabolic model of Bifidobacterium animalis: 6 reactions and 4 genes.

reaction | equation | compartment | EC | gene rule | PMID
1-Deoxy-D-xylulose kinase | ATP + 1-deoxy-D-xylulose → ADP + 1-deoxy-D-xylulose 5-phosphate + H+ | cytosol | 2.7.1.- | RVCYZ000306 | -
R01195 | Reduced ferredoxin + H+ + NADP+ → Oxidized ferredoxin + NADPH | cytosol | - | RVCYZ000897 | -
PDBL_3 | Dihydroxyacetone phosphate + L-Glutamine + D-Ribulose 5-phosphate → L-Glutamate + 3 H2O + H+ + Phosphate + Pyridoxal 5'-phosphate | cytosol | - | RVCYZ001038 and RVCYZ001039 | -
PDBL_4 | Dihydroxyacetone phosphate + L-Glutamine + Alpha-D-Ribose 5-phosphate → L-Glutamate + 3 H2O + H+ + Phosphate + Pyridoxal 5'-phosphate | cytosol | - | RVCYZ001038 and RVCYZ001039 | -
L-aspartate oxidase | L-Aspartate + Menaquinone 8 → H+ + Menaquinol 8 + Iminoaspartate | cytosol | - | - | -
MNXR18583 | Reduced FMN + NADH + O2 ⇌ D-Erythrose 4-phosphate + H2O + H+ + NAD+ + Barbiturate + 5,6-Dimethylbenzimidazole | cytosol | - | - | -

Subsystem: cofactor and prosthetic group biosynthesis